Metabolic pathways - Shigella dysenteriae 1617 (serotype 1) (part 7 of 9)
KEGG pathway sdz01100
Organism: Shigella dysenteriae 1617 (serotype 1) (Prokaryotes > Bacteria > Enterobacteria > Shigella)
Projected from a reference pathway through KEGG orthologs, so not all of it need apply to this organism.

## Further reactions
* D-Phenylalanine <=> Phenylpyruvate. D-Phenylalanine + H2O + Quinone <=> Phenylpyruvate + Ammonia + Hydroquinone (R01374, EC 1.4.5.1). Catalysed by D-amino-acid dehydrogenase: Asd1617_01604.
* L-Phenylalanine <=> N-Acetyl-L-phenylalanine. Acetyl-CoA + L-Phenylalanine <=> CoA + N-Acetyl-L-phenylalanine (R00693, EC 2.3.1.53). Catalysed by L-phenylalanine/L-methionine N-acetyltransferase: Asd1617_04746.
* L-Phenylalanine <=> 2-Phenylacetamide. L-Phenylalanine + Oxygen <=> 2-Phenylacetamide + CO2 (R00698, EC 1.11.1.21). Catalysed by catalase-peroxidase: Asd1617_04969.
* Mandelonitrile <=> Prunasin. Prunasin + H2O <=> Mandelonitrile + D-Glucose (R02558, EC 3.2.1.21). Catalysed by beta-glucosidase: Asd1617_02920.
* Prunasin <=> Amygdalin. Prunasin + D-Glucose <=> Amygdalin + H2O (R02985, EC 3.2.1.21). Catalysed by beta-glucosidase: Asd1617_02920.
* Quercetin <=> Isoquercitrin. Isoquercitrin + H2O <=> Quercetin + beta-D-Glucose (R13065, EC 3.2.1.21). Catalysed by beta-glucosidase: Asd1617_02920.
* 4-Coumaryl alcohol <=> p-Hydroxyphenyl lignin (R04007, EC 1.11.1.21). Catalysed by catalase-peroxidase: Asd1617_04969.
* Coniferyl alcohol <=> Guaiacyl lignin (R02596, EC 1.11.1.21). Catalysed by catalase-peroxidase: Asd1617_04969.
* Sinapyl alcohol <=> Syringyl lignin (R03919, EC 1.11.1.21). Catalysed by catalase-peroxidase: Asd1617_04969.
* Itaconate <=> Itaconyl-CoA. ATP + Itaconate + CoA <=> ADP + Orthophosphate + Itaconyl-CoA (R02404, EC 6.2.1.5). Catalysed by succinyl-CoA synthetase alpha subunit: Asd1617_00842; succinyl-CoA synthetase beta subunit: Asd1617_00841.
* Glycerone phosphate <=> Methylglyoxal. Glycerone phosphate <=> Methylglyoxal + Orthophosphate (R01016, EC 4.2.3.3). Catalysed by methylglyoxal synthase: Asd1617_01181.
* D-Ribulose 5-phosphate <=> D-Ribulose. ATP + D-Ribulose <=> ADP + D-Ribulose 5-phosphate (R01526, EC 2.7.1.16). Catalysed by L-ribulokinase: Asd1617_00106.
* GTP <=> GMP. GTP + H2O <=> GMP + Diphosphate (R00426, EC 3.6.1.9). Catalysed by nucleoside triphosphate diphosphatase: Asd1617_04018.
* GTP <=> Guanosine 3'-diphosphate 5'-triphosphate. ATP + GTP <=> AMP + Guanosine 3'-diphosphate 5'-triphosphate (R00429, EC 2.7.6.5). Catalysed by GTP pyrophosphokinase: Asd1617_04021; GTP diphosphokinase / guanosine-3',5'-bis(diphosphate) 3'-diphosphatase: Asd1617_05338.
* Guanosine 3'-diphosphate 5'-triphosphate <=> Guanosine 3',5'-bis(diphosphate). Guanosine 3'-diphosphate 5'-triphosphate + H2O <=> Guanosine 3',5'-bis(diphosphate) + Orthophosphate (R03409, EC 3.6.1.11, 3.6.1.40). Catalysed by exopolyphosphatase / guanosine-5'-triphosphate,3'-diphosphate pyrophosphatase: Asd1617_03619, Asd1617_05200.
* Guanosine 3',5'-bis(diphosphate) <=> GDP. Guanosine 3',5'-bis(diphosphate) + H2O <=> GDP + Diphosphate (R00336, EC 3.1.7.2). Catalysed by GTP diphosphokinase / guanosine-3',5'-bis(diphosphate) 3'-diphosphatase: Asd1617_05338.
* GDP <=> GTP. GTP + Pyruvate <=> GDP + Phosphoenolpyruvate (R00430, EC 2.7.1.40). Catalysed by pyruvate kinase: Asd1617_01473, Asd1617_02566.
* GTP <=> 3',5'-Cyclic GMP. GTP <=> 3',5'-Cyclic GMP + Diphosphate (R00434, EC 4.6.1.1). Catalysed by adenylate cyclase, class 1: Asd1617_05164.
* GMP <=> Guanosine. ATP + Guanosine <=> ADP + GMP (R01228, EC 2.7.1.73). Catalysed by inosine kinase: Asd1617_00574.
* Guanine <=> GMP. GMP + Diphosphate <=> Guanine + 5-Phospho-alpha-D-ribose 1-diphosphate (R01229, EC 2.4.2.22, 2.4.2.8). Catalysed by hypoxanthine phosphoribosyltransferase: Asd1617_00041; xanthine phosphoribosyltransferase: Asd1617_00618.
* Xanthine <=> Xanthosine 5'-phosphate. Xanthosine 5'-phosphate + Diphosphate <=> Xanthine + 5-Phospho-alpha-D-ribose 1-diphosphate (R02142, EC 2.4.2.22, 2.4.2.8). Catalysed by hypoxanthine phosphoribosyltransferase: Asd1617_00041; xanthine phosphoribosyltransferase: Asd1617_00618.
* Xanthosine 5'-phosphate <=> Xanthosine. Xanthosine 5'-phosphate + H2O <=> Xanthosine + Orthophosphate (R02719, EC 3.1.3.5). Catalysed by 5'-nucleotidase: Asd1617_00766; 5'/3'-nucleotidase: Asd1617_03949; 5'-nucleotidase / UDP-sugar diphosphatase: Asd1617_00567, Asd1617_06236.
* Xanthosine <=> Xanthine. Xanthosine + Orthophosphate <=> Xanthine + alpha-D-Ribose 1-phosphate (R02297, EC 2.4.2.1). Catalysed by purine-nucleoside phosphorylase: Asd1617_06119; purine/pyrimidine-nucleoside phosphorylase: Asd1617_00449.
* dGTP <=> Deoxyguanosine. dGTP + H2O <=> Deoxyguanosine + Triphosphate (R01856, EC 3.1.5.1). Catalysed by dGTPase: Asd1617_00212.
* Deoxyguanosine <=> dGMP. dGMP + H2O <=> Deoxyguanosine + Orthophosphate (R01968, EC 3.1.3.5, 3.1.3.89). Catalysed by 5'-nucleotidase: Asd1617_00766; 5'/3'-nucleotidase: Asd1617_03949; 5'-deoxynucleotidase: Asd1617_03354; 5'-nucleotidase / UDP-sugar diphosphatase: Asd1617_00567, Asd1617_06236.
* Deoxyguanosine <=> Guanine. Deoxyguanosine + Orthophosphate <=> Guanine + 2-Deoxy-D-ribose 1-phosphate (R01969, EC 2.4.2.1). Catalysed by purine-nucleoside phosphorylase: Asd1617_06119.
* GTP <=> dGTP. GTP + Formate <=> dGTP + CO2 + H2O (R11633, EC 1.1.98.6). Catalysed by ribonucleoside-triphosphate reductase (formate): Asd1617_05589.
* Dihydrofolate <=> Folate. Dihydrofolate + NAD+ <=> Folate + NADH + H+ (R02235, EC 1.5.1.3). Catalysed by dihydrofolate reductase: Asd1617_00081.
* Folate <=> Tetrahydrofolate. Tetrahydrofolate + 2 NAD+ <=> Folate + 2 NADH + 2 H+ (R00937, EC 1.5.1.3). Catalysed by dihydrofolate reductase: Asd1617_00081.
* Tetrahydrofolate <=> 10-Formyltetrahydrofolate. 10-Formyltetrahydrofolate + H2O <=> Formate + Tetrahydrofolate (R00944, EC 3.5.1.10). Catalysed by formyltetrahydrofolate deformylase: Asd1617_01685.
* Folinic acid <=> 5,10-Methenyltetrahydrofolate. ATP + Folinic acid + H+ <=> ADP + Orthophosphate + 5,10-Methenyltetrahydrofolate (R02301, EC 6.3.3.2). Catalysed by 5-formyltetrahydrofolate cyclo-ligase: Asd1617_04235.
* Tetrahydrofolate <=> 10-Formyltetrahydrofolate. L-Methionyl-tRNA + 10-Formyltetrahydrofolate <=> Tetrahydrofolate + N-Formylmethionyl-tRNA (R03940, EC 2.1.2.9). Catalysed by methionyl-tRNA formyltransferase: Asd1617_04582.
* Tetrahydrofolate <=> 5,10-Methenyltetrahydrofolate. 5'-Phosphoribosylglycinamide + 5,10-Methenyltetrahydrofolate + H2O <=> 5'-Phosphoribosyl-N-formylglycinamide + Tetrahydrofolate (R04326, EC 2.1.2.2). Catalysed by phosphoribosylglycinamide formyltransferase 1: Asd1617_03617.
* Folate <=> Tetrahydrofolate. Tetrahydrofolate + 2 NADP+ <=> Folate + 2 NADPH + 2 H+ (R00940, EC 1.5.1.3). Catalysed by dihydrofolate reductase: Asd1617_00081.
* Dihydrofolate <=> Folate. Dihydrofolate + NADP+ <=> Folate + NADPH + H+ (R02236, EC 1.5.1.3). Catalysed by dihydrofolate reductase: Asd1617_00081.
* Hydrogen sulfide <=> Thiosulfate. Thiosulfate + Menaquinol <=> Sulfite + Hydrogen sulfide + Menaquinone (R10149, EC 1.8.5.5). Catalysed by thiosulfate reductase cytochrome b subunit: Asd1617_02556.
* Thiosulfate <=> Sulfite. Thiosulfate + Cyanide ion <=> Sulfite + Thiocyanate (R01931, EC 2.8.1.1). Catalysed by thiosulfate/3-mercaptopyruvate sulfurtransferase: Asd1617_03660; thiosulfate sulfurtransferase: Asd1617_04826; thiosulfate sulfurtransferase: Asd1617_02608.
* P1,P4-Bis(5'-adenosyl)tetraphosphate <=> ADP. P1,P4-Bis(5'-adenosyl)tetraphosphate + H2O <=> 2 ADP (R00125, EC 3.6.1.41). Catalysed by bis(5'-nucleosyl)-tetraphosphatase (symmetrical): Asd1617_00084.
* AMP <=> Adenine. AMP + H2O <=> Adenine + D-Ribose 5-phosphate (R00182, EC 3.2.2.4). Catalysed by AMP nucleosidase: Asd1617_03044; pyrimidine/purine-5'-nucleotide nucleosidase: Asd1617_04040.
* Adenosine <=> Adenine. Adenosine + Orthophosphate <=> Adenine + alpha-D-Ribose 1-phosphate (R01561, EC 2.4.2.1). Catalysed by purine-nucleoside phosphorylase: Asd1617_06119; purine-nucleoside/S-methyl-5'-thioadenosine phosphorylase / adenosine deaminase: Asd1617_03810; purine/pyrimidine-nucleoside phosphorylase: Asd1617_00449.
* AMP <=> Adenine. AMP + Diphosphate <=> Adenine + 5-Phospho-alpha-D-ribose 1-diphosphate (R00190, EC 2.4.2.7). Catalysed by adenine phosphoribosyltransferase: Asd1617_00584.
* ATP <=> AMP. ATP + H2O <=> AMP + Diphosphate (R00087, EC 3.6.1.9). Catalysed by nucleoside triphosphate diphosphatase: Asd1617_04018.
* ATP <=> 3',5'-Cyclic AMP. ATP <=> 3',5'-Cyclic AMP + Diphosphate (R00089, EC 4.6.1.1). Catalysed by adenylate cyclase, class 1: Asd1617_05164.
* 3',5'-Cyclic AMP <=> AMP. 3',5'-Cyclic AMP + H2O <=> AMP (R00191, EC 3.1.4.53). Catalysed by 3',5'-cyclic-AMP phosphodiesterase: Asd1617_04284.
* dATP <=> dADP. dATP + Pyruvate <=> dADP + Phosphoenolpyruvate (R01138, EC 2.7.1.40). Catalysed by pyruvate kinase: Asd1617_01473, Asd1617_02566.
* dADP <=> dAMP. ATP + dAMP <=> ADP + dADP (R01547, EC 2.7.4.3). Catalysed by adenylate kinase: Asd1617_00578.
* dAMP <=> Deoxyadenosine. dAMP + H2O <=> Deoxyadenosine + Orthophosphate (R02088, EC 3.1.3.5, 3.1.3.89). Catalysed by 5'-nucleotidase: Asd1617_00766; 5'/3'-nucleotidase: Asd1617_03949; 5'-deoxynucleotidase: Asd1617_03354; 5'-nucleotidase / UDP-sugar diphosphatase: Asd1617_00567, Asd1617_06236.
* Deoxyadenosine <=> Adenine. Deoxyadenosine + Orthophosphate <=> Adenine + 2-Deoxy-D-ribose 1-phosphate (R02557, EC 2.4.2.1). Catalysed by purine-nucleoside phosphorylase: Asd1617_06119.
* ATP <=> dATP. ATP + Formate <=> dATP + CO2 + H2O (R11634, EC 1.1.98.6). Catalysed by ribonucleoside-triphosphate reductase (formate): Asd1617_05589.
* Methanesulfonic acid <=> Sulfite. Methanesulfonic acid + Reduced FMN + Oxygen <=> FMN + Sulfite + H2O + Formaldehyde (R10206, EC 1.14.14.34, 1.14.14.5). Catalysed by FMN reductase: Asd1617_03128; alkanesulfonate monooxygenase: Asd1617_03130, Asd1617_03131.
* Dimethyl sulfide <=> Dimethyl sulfoxide. Dimethyl sulfide + Menaquinone + H2O <=> Dimethyl sulfoxide + Menaquinol (R09501, EC 1.8.5.3). Catalysed by anaerobic dimethyl sulfoxide reductase subunit A: Asd1617_03196; anaerobic dimethyl sulfoxide reductase subunit B: Asd1617_03194; anaerobic dimethyl sulfoxide reductase subunit C: Asd1617_03192.
* L-Methionine <=> L-Methionine S-oxide. L-Methionine + Thioredoxin disulfide + H2O <=> L-Methionine S-oxide + Thioredoxin (R02025, EC 1.8.4.14). Catalysed by L-methionine (R)-S-oxide reductase: Asd1617_02665.
* Cob(I)yrinate a,c diamide <=> Adenosyl cobyrinate a,c diamide. Cob(I)yrinate a,c diamide + ATP <=> Adenosyl cobyrinate a,c diamide + Triphosphate (R05220, EC 2.5.1.17). Catalysed by cob(I)alamin adenosyltransferase: Asd1617_01757.
* 1-(5'-Phosphoribosyl)-5-amino-4-imidazolecarboxamide <=> 5-Amino-4-imidazolecarboxyamide. 1-(5'-Phosphoribosyl)-5-amino-4-imidazolecarboxamide + Diphosphate <=> 5-Amino-4-imidazolecarboxyamide + 5-Phospho-alpha-D-ribose 1-diphosphate (R04378, EC 2.4.2.7). Catalysed by adenine phosphoribosyltransferase: Asd1617_00584.
* IMP <=> Inosine. ATP + Inosine <=> ADP + IMP (R01131, EC 2.7.1.73). Catalysed by inosine kinase: Asd1617_00574.
* Hypoxanthine <=> Adenine. Adenine + H2O <=> Hypoxanthine + Ammonia (R01244, EC 3.5.4.2). Catalysed by adenine deaminase: Asd1617_05412.
* Hypoxanthine <=> Deoxyinosine. Deoxyinosine + Orthophosphate <=> Hypoxanthine + 2-Deoxy-D-ribose 1-phosphate (R02748, EC 2.4.2.1). Catalysed by purine-nucleoside phosphorylase: Asd1617_06119.
* IMP <=> Hypoxanthine. IMP + Diphosphate <=> Hypoxanthine + 5-Phospho-alpha-D-ribose 1-diphosphate (R01132, EC 2.4.2.8). Catalysed by hypoxanthine phosphoribosyltransferase: Asd1617_00041.
* IMP <=> GMP. IMP + Ammonia + NADP+ <=> GMP + NADPH + H+ (R01134, EC 1.7.1.7). Catalysed by GMP reductase: Asd1617_00156.
* Dimethylallyl diphosphate <=> tRNA containing 6-isopentenyladenosine. Dimethylallyl diphosphate + tRNA adenine <=> Diphosphate + tRNA containing 6-isopentenyladenosine (R01122, EC 2.5.1.75). Catalysed by tRNA dimethylallyltransferase: Asd1617_05797.
* 3-Methyl-2-oxobutanoic acid <=> L-Valine. L-Valine + Pyruvate <=> 3-Methyl-2-oxobutanoic acid + L-Alanine (R01215, EC 2.6.1.66). Catalysed by valine--pyruvate aminotransferase: Asd1617_04896; alanine-synthesizing transaminase: Asd1617_03353.
* 2-Oxobutanoate <=> Propanoyl-CoA. 2-Oxobutanoate + CoA <=> Propanoyl-CoA + Formate (R06987, EC 2.3.1.54). Catalysed by formate C-acetyltransferase: Asd1617_03176, Asd1617_04411.
* D-Fructose <=> D-Fructose 6-phosphate. ATP + D-Fructose <=> ADP + D-Fructose 6-phosphate (R00760, EC 2.7.1.4). Catalysed by fructokinase: Asd1617_00434.
* D-Fructose 1-phosphate <=> Glycerone phosphate. D-Fructose 1-phosphate <=> Glycerone phosphate + D-Glyceraldehyde (R02568, EC 4.1.2.13). Catalysed by fructose-bisphosphate aldolase, class II: Asd1617_04209, Asd1617_04210, Asd1617_05394; fructose-bisphosphate aldolase, class I: Asd1617_03070.
* D-Fructose 1-phosphate <=> D-Fructose 1,6-bisphosphate. ATP + D-Fructose 1-phosphate <=> ADP + D-Fructose 1,6-bisphosphate (R13203, EC 2.7.1.56). Catalysed by 1-phosphofructokinase: Asd1617_03123.
* D-Mannose <=> D-Mannose 6-phosphate. Protein N(pi)-phospho-L-histidine + D-Mannose <=> Protein histidine + D-Mannose 6-phosphate (R02630, EC 2.7.1.191). Catalysed by mannose PTS system EIIAB component: Asd1617_02647; mannose PTS system EIIC component: Asd1617_02648; mannose PTS system EIID component: Asd1617_02649.
* D-Fructose <=> D-Fructose 1-phosphate. Protein N(pi)-phospho-L-histidine + D-Fructose <=> Protein histidine + D-Fructose 1-phosphate (R03232, EC 2.7.1.202). Catalysed by fructose PTS system EIIBC or EIIC component: Asd1617_03121.
* alpha-D-Glucose <=> beta-D-Glucose (R01602, EC 5.1.3.3). Catalysed by aldose 1-epimerase: Asd1617_00883, Asd1617_05078.
* beta-D-Glucose <=> beta-D-Glucose 6-phosphate. ATP + beta-D-Glucose <=> ADP + beta-D-Glucose 6-phosphate (R01600, EC 2.7.1.2). Catalysed by glucokinase: Asd1617_03488.
* alpha-D-Glucose 6-phosphate <=> alpha-D-Glucose. Protein N(pi)-phospho-L-histidine + D-Glucose <=> Protein histidine + alpha-D-Glucose 6-phosphate (R02738, EC 2.7.1.199). Catalysed by sugar PTS system EIIA component: Asd1617_03518; glucose PTS system EIICB or EIICBA component: Asd1617_02752; maltose/glucose PTS system EIICB component: Asd1617_02476.
* CTP <=> CMP. CTP + H2O <=> CMP + Diphosphate (R00515, EC 3.6.1.65, 3.6.1.9, 3.6.1.-). Catalysed by nucleoside triphosphate diphosphatase: Asd1617_04018; nucleoside triphosphate pyrophosphatase: Asd1617_04541; (d)CTP diphosphatase: Asd1617_02025.
* CMP <=> Cytosine. CMP + H2O <=> Cytosine + D-Ribose 5-phosphate (R00510, EC 3.2.2.10). Catalysed by pyrimidine/purine-5'-nucleotide nucleosidase: Asd1617_04040.
* CMP <=> Cytidine. CMP + H2O <=> Cytidine + Orthophosphate (R00511, EC 3.1.3.5, 3.1.3.-). Catalysed by 5'-nucleotidase: Asd1617_00766; 5'/3'-nucleotidase: Asd1617_03949; pyrimidine 5'-nucleotidase: Asd1617_06101; 5'-nucleotidase / UDP-sugar diphosphatase: Asd1617_00567, Asd1617_06236.
* Cytidine <=> Uridine. Cytidine + H2O <=> Uridine + Ammonia (R01878, EC 3.5.4.5). Catalysed by cytidine deaminase: Asd1617_02902.
* Uridine <=> Uracil. Uridine + H2O <=> Uracil + D-Ribose (R01080, EC 3.2.2.8). Catalysed by ribosylpyrimidine nucleosidase: Asd1617_02833; non-specific riboncleoside hydrolase: Asd1617_00056.
* Cytidine <=> Cytosine. Cytidine + H2O <=> Cytosine + D-Ribose (R02137, EC 3.2.2.8). Catalysed by ribosylpyrimidine nucleosidase: Asd1617_02833; non-specific riboncleoside hydrolase: Asd1617_00056.
* Cytidine <=> Cytosine. Cytidine + Orthophosphate <=> Cytosine + alpha-D-Ribose 1-phosphate (R02296, EC 2.4.2.2). Catalysed by purine/pyrimidine-nucleoside phosphorylase: Asd1617_00449.
* CMP <=> Cytidine. ATP + Cytidine <=> ADP + CMP (R00513, EC 2.7.1.48). Catalysed by uridine kinase: Asd1617_02975.
* CMP <=> Cytidine. UTP + Cytidine <=> UDP + CMP (R00516). Catalysed by uridine kinase: Asd1617_02975.
* CMP <=> Cytidine. GTP + Cytidine <=> GDP + CMP (R00517, EC 2.7.1.48). Catalysed by uridine kinase: Asd1617_02975.
* CMP <=> Cytidine. dATP + Cytidine <=> dADP + CMP (R01548). Catalysed by uridine kinase: Asd1617_02975.
* CMP <=> Cytidine. dGTP + Cytidine <=> dGDP + CMP (R02091). Catalysed by uridine kinase: Asd1617_02975.
* CMP <=> Cytidine. dCTP + Cytidine <=> dCDP + CMP (R02371). Catalysed by uridine kinase: Asd1617_02975.
* CMP <=> Cytidine. dUTP + Cytidine <=> dUDP + CMP (R02372). Catalysed by uridine kinase: Asd1617_02975.
* CDP <=> CMP. ATP + CMP <=> ADP + CDP (R00512, EC 2.7.4.25). Catalysed by CMP/dCMP kinase: Asd1617_03161.
* dCTP <=> dCMP. dCTP + H2O <=> dCMP + Diphosphate (R01668, EC 3.6.1.65). Catalysed by (d)CTP diphosphatase: Asd1617_02025.
* dCTP <=> dUTP. dCTP + H2O <=> dUTP + Ammonia (R02325, EC 3.5.4.13). Catalysed by dCTP deaminase: Asd1617_02976.
* dUDP <=> dUMP. ATP + dUMP <=> ADP + dUDP (R02098, EC 2.7.4.9). Catalysed by dTMP kinase: Asd1617_02756.
* dUTP <=> UTP. UTP + Formate <=> dUTP + CO2 + H2O (R11635, EC 1.1.98.6). Catalysed by ribonucleoside-triphosphate reductase (formate): Asd1617_05589.
* CTP <=> dCTP. CTP + Formate <=> dCTP + CO2 + H2O (R11636, EC 1.1.98.6). Catalysed by ribonucleoside-triphosphate reductase (formate): Asd1617_05589.
* L-Serine <=> D-Serine (R00589, EC 5.1.1.10). Catalysed by amino-acid racemase: Asd1617_04091.
* D-Serine <=> Pyruvate. D-Serine <=> Pyruvate + Ammonia (R00221, EC 4.3.1.18). Catalysed by D-serine dehydratase: Asd1617_03446.
* L-Serine <=> Dehydroalanine. L-Serine <=> Dehydroalanine + H2O (R00590, EC 4.3.1.17). Catalysed by L-serine dehydratase: Asd1617_02295, Asd1617_04042, Asd1617_04409.
* L-Serine <=> 5,10-Methylenetetrahydromethanopterin. L-Serine + 5,6,7,8-Tetrahydromethanopterin <=> 5,10-Methylenetetrahydromethanopterin + Glycine + H2O (R09099, EC 2.1.2.1). Catalysed by glycine hydroxymethyltransferase: Asd1617_03694.
* D-Glycerate <=> 2-Hydroxy-3-oxopropanoate. D-Glycerate + NAD+ <=> 2-Hydroxy-3-oxopropanoate + NADH + H+ (R01745, EC 1.1.1.60). Catalysed by 2-hydroxy-3-oxopropionate reductase: Asd1617_04426.
* D-Glycerate <=> 2-Hydroxy-3-oxopropanoate. D-Glycerate + NADP+ <=> 2-Hydroxy-3-oxopropanoate + NADPH + H+ (R01747, EC 1.1.1.60). Catalysed by 2-hydroxy-3-oxopropionate reductase: Asd1617_04426.
* Chitobiose <=> N-Acetyl-D-glucosamine. Chitobiose + H2O <=> 2 N-Acetyl-D-glucosamine (R00022, EC 3.2.1.52). Catalysed by beta-N-acetylhexosaminidase: Asd1617_02746.
* Uroporphyrinogen I <=> Coproporphyrinogen I. Uroporphyrinogen I <=> Coproporphyrinogen I + 4 CO2 (R04972, EC 4.1.1.37). Catalysed by uroporphyrinogen decarboxylase: Asd1617_04920.
* Hydroxyproline <=> L-1-Pyrroline-3-hydroxy-5-carboxylate. Hydroxyproline + NAD+ <=> L-1-Pyrroline-3-hydroxy-5-carboxylate + NADH + H+ (R03291, EC 1.5.1.2). Catalysed by pyrroline-5-carboxylate reductase: Asd1617_00454.
* Hydroxyproline <=> L-1-Pyrroline-3-hydroxy-5-carboxylate. Hydroxyproline + NADP+ <=> L-1-Pyrroline-3-hydroxy-5-carboxylate + NADPH + H+ (R03293, EC 1.5.1.2). Catalysed by pyrroline-5-carboxylate reductase: Asd1617_00454.
* alpha-D-Ribose 1-phosphate <=> D-Ribose 5-phosphate (R01057, EC 5.4.2.2, 5.4.2.7). Catalysed by phosphoglucomutase: Asd1617_00790; phosphopentomutase: Asd1617_04888, Asd1617_06118.
* UMP <=> UTP. UTP + H2O <=> UMP + Diphosphate (R00662, EC 3.6.1.9, 3.6.1.-). Catalysed by nucleoside triphosphate diphosphatase: Asd1617_04018; nucleoside triphosphate pyrophosphatase: Asd1617_04541; UTP pyrophosphatase: Asd1617_04363.
* UMP <=> Uridine. UMP + H2O <=> Uridine + Orthophosphate (R00963, EC 3.1.3.5, 3.1.3.-). Catalysed by 5'-nucleotidase: Asd1617_00766; 5'/3'-nucleotidase: Asd1617_03949; pyrimidine 5'-nucleotidase: Asd1617_06101; 5'-nucleotidase / UDP-sugar diphosphatase: Asd1617_00567, Asd1617_06236.
* UMP <=> Uracil. UMP + Diphosphate <=> Uracil + 5-Phospho-alpha-D-ribose 1-diphosphate (R00966, EC 2.4.2.9). Catalysed by uracil phosphoribosyltransferase: Asd1617_03615.
* UMP <=> Uridine. UTP + Uridine <=> UDP + UMP (R00967). Catalysed by uridine kinase: Asd1617_02975.
* UMP <=> Uridine. GTP + Uridine <=> GDP + UMP (R00968, EC 2.7.1.48). Catalysed by uridine kinase: Asd1617_02975.
* UMP <=> Uridine. ITP + Uridine <=> IDP + UMP (R00970). Catalysed by uridine kinase: Asd1617_02975.
* UMP <=> Uridine. dGTP + Uridine <=> dGDP + UMP (R01880). Catalysed by uridine kinase: Asd1617_02975.
* UMP <=> Uridine. dTTP + Uridine <=> dTDP + UMP (R02097). Catalysed by uridine kinase: Asd1617_02975.
* UMP <=> Uridine. dCTP + Uridine <=> dCDP + UMP (R02327). Catalysed by uridine kinase: Asd1617_02975.
* UMP <=> Uridine. dUTP + Uridine <=> dUDP + UMP (R02332). Catalysed by uridine kinase: Asd1617_02975.
* UMP <=> Uracil. UMP + H2O <=> Uracil + D-Ribose 5-phosphate (R12955, EC 3.2.2.10). Catalysed by pyrimidine/purine-5'-nucleotide nucleosidase: Asd1617_04040.
* Riboflavin <=> FMN. FMN + H2O <=> Riboflavin + Orthophosphate (R00548, EC 3.1.3.102, 3.1.3.2). Catalysed by 4-phytase / acid phosphatase: Asd1617_01201; acid phosphatase (class A): Asd1617_06147, Asd1617_06242; FMN hydrolase / 5-amino-6-(5-phospho-D-ribitylamino)uracil phosphatase: Asd1617_05157.
* Thiamin diphosphate <=> Thiamin monophosphate. Thiamin diphosphate + H2O <=> Thiamin monophosphate + Orthophosphate (R00615, EC 3.6.1.-). Catalysed by ribosome biogenesis GTPase / thiamine phosphate phosphatase: Asd1617_05815.
* Thiamin diphosphate <=> Thiamin triphosphate. Thiamin diphosphate + ADP <=> Thiamin triphosphate + AMP (R11319, EC 2.7.4.3). Catalysed by adenylate kinase: Asd1617_00578.
* Inositol 1-phosphate <=> myo-Inositol. Inositol 1-phosphate + H2O <=> myo-Inositol + Orthophosphate (R01185, EC 3.1.3.25). Catalysed by myo-inositol-1(or 4)-monophosphatase: Asd1617_03675.
* Menaquinone <=> Menaquinol. Menaquinone + H+ + NADH <=> Menaquinol + NAD+ (R02964, EC 1.6.5.2). Catalysed by NAD(P)H dehydrogenase (quinone): Asd1617_01240; NAD(P)H dehydrogenase (quinone): Asd1617_05747.
* 2-Polyprenyl-6-methoxyphenol <=> 2-Polyprenyl-6-methoxy-1,4-benzoquinone. 2-Polyprenyl-6-methoxyphenol + Oxygen <=> 2-Polyprenyl-6-methoxy-1,4-benzoquinone + H2O (R08773, EC 1.14.13.-). Catalysed by 2-octaprenyl-6-methoxyphenol hydroxylase: Asd1617_04239.
* 2-Polyprenyl-3-methyl-6-methoxy-1,4-benzoquinone <=> 2-Polyprenyl-3-methyl-5-hydroxy-6-methoxy-1,4-benzoquinone. 2-Polyprenyl-3-methyl-6-methoxy-1,4-benzoquinone + Reduced acceptor + Oxygen <=> 2-Polyprenyl-3-methyl-5-hydroxy-6-methoxy-1,4-benzoquinone + Acceptor + H2O (R08775, EC 1.14.13.-). Catalysed by 3-demethoxyubiquinol 3-hydroxylase: Asd1617_00763.
* Links Ubiquinol and Ubiquinone. 2 Ubiquinol + Oxygen + 4 H+ <=> 2 Ubiquinone + 2 H2O + 4 H+ (R11325, EC 7.1.1.7). Catalysed by cytochrome bd ubiquinol oxidase subunit I: Asd1617_00860, Asd1617_01198; cytochrome bd ubiquinol oxidase subunit II: Asd1617_00861, Asd1617_01199.
* meso-2,6-Diaminoheptanedioate <=> UDP-N-acetylmuramoyl-L-alanyl-gamma-D-glutamyl-meso-2,6-diaminopimelate. ATP + UDP-N-acetylmuramoyl-L-alanyl-D-glutamate + meso-2,6-Diaminoheptanedioate <=> ADP + Orthophosphate + UDP-N-acetylmuramoyl-L-alanyl-gamma-D-glutamyl-meso-2,6-diaminopimelate (R02788, EC 6.3.2.13). Catalysed by UDP-N-acetylmuramoyl-L-alanyl-D-glutamate--2,6-diaminopimelate ligase: Asd1617_00136.
* UDP-N-acetylmuramoyl-L-alanyl-gamma-D-glutamyl-meso-2,6-diaminopimelate <=> UDP-N-acetylmuramoyl-L-alanyl-D-glutamyl-6-carboxy-L-lysyl-D-alanyl-D-alanine. ATP + UDP-N-acetylmuramoyl-L-alanyl-gamma-D-glutamyl-meso-2,6-diaminopimelate + D-Alanyl-D-alanine <=> ADP + Orthophosphate + UDP-N-acetylmuramoyl-L-alanyl-D-glutamyl-6-carboxy-L-lysyl-D-alanyl-D-alanine (R04617, EC 6.3.2.10). Catalysed by UDP-N-acetylmuramoyl-tripeptide--D-alanyl-D-alanine ligase: Asd1617_00137.
* UDP-N-acetylmuramoyl-L-alanyl-D-glutamyl-6-carboxy-L-lysyl-D-alanyl-D-alanine <=> Undecaprenyl-diphospho-N-acetylmuramoyl-L-alanyl-D-glutamyl-meso-2,6-diaminopimeloyl-D-alanyl-D-alanine. UDP-N-acetylmuramoyl-L-alanyl-D-glutamyl-6-carboxy-L-lysyl-D-alanyl-D-alanine + di-trans,poly-cis-Undecaprenyl phosphate <=> UMP + Undecaprenyl-diphospho-N-acetylmuramoyl-L-alanyl-D-glutamyl-meso-2,6-diaminopimeloyl-D-alanyl-D-alanine (R05630, EC 2.7.8.13). Catalysed by phospho-N-acetylmuramoyl-pentapeptide-transferase: Asd1617_00138.
* Undecaprenyl-diphospho-N-acetylmuramoyl-L-alanyl-D-glutamyl-meso-2,6-diaminopimeloyl-D-alanyl-D-alanine <=> Undecaprenyl-diphospho-N-acetylmuramoyl-(N-acetylglucosamine)-L-alanyl-D-glutamyl-meso-2,6-diaminopimeloyl-D-alanyl-D-alanine. Undecaprenyl-diphospho-N-acetylmuramoyl-L-alanyl-D-glutamyl-meso-2,6-diaminopimeloyl-D-alanyl-D-alanine + UDP-N-acetyl-alpha-D-glucosamine <=> Undecaprenyl-diphospho-N-acetylmuramoyl-(N-acetylglucosamine)-L-alanyl-D-glutamyl-meso-2,6-diaminopimeloyl-D-alanyl-D-alanine + UDP (R05032, EC 2.4.1.227). Catalysed by UDP-N-acetylglucosamine--N-acetylmuramyl-(pentapeptide) pyrophosphoryl-undecaprenol N-acetylglucosamine transferase: Asd1617_00142.
* UDP-glucose <=> D-Glucose 1-phosphate. UDP-glucose + H2O <=> UMP + D-Glucose 1-phosphate (R00287, EC 3.6.1.9). Catalysed by nucleoside triphosphate diphosphatase: Asd1617_04018.
* Sucrose <=> D-Glucose + D-Fructose. Sucrose + H2O <=> D-Fructose + D-Glucose (R00801, EC 3.2.1.20, 3.2.1.26). Catalysed by alpha-glucosidase: Asd1617_00415; beta-fructofuranosidase: Asd1617_03442.
* alpha,alpha-Trehalose <=> D-Glucose. alpha,alpha-Trehalose + H2O <=> 2 D-Glucose (R00010, EC 3.2.1.28). Catalysed by alpha,alpha-trehalase: Asd1617_01632, Asd1617_01633.
* UDP-glucose <=> alpha,alpha'-Trehalose 6-phosphate. UDP-glucose + alpha-D-Glucose 6-phosphate <=> UDP + alpha,alpha'-Trehalose 6-phosphate (R02737, EC 2.4.1.15). Catalysed by trehalose 6-phosphate synthase: Asd1617_01550.
* alpha,alpha'-Trehalose 6-phosphate <=> D-Glucose. H2O + alpha,alpha'-Trehalose 6-phosphate <=> D-Glucose + D-Glucose 6-phosphate (R00837, EC 3.2.1.122, 3.2.1.93). Catalysed by trehalose-6-phosphate hydrolase: Asd1617_05590; maltose-6'-phosphate glucosidase: Asd1617_05448.
* UDP-glucose <=> Cellulose. UDP-glucose + Cellulose <=> UDP + Cellulose (R02889, EC 2.4.1.12). Catalysed by cellulose synthase (UDP-forming): Asd1617_05991.
* Cellobiose <=> D-Glucose. Cellobiose + H2O <=> 2 D-Glucose (R00306, EC 3.2.1.21). Catalysed by beta-glucosidase: Asd1617_02920.
* Cellodextrin <=> Cellobiose. Cellodextrin + (n-2) H2O <=> (n-2) D-Glucose + Cellobiose (R02887, EC 3.2.1.21). Catalysed by beta-glucosidase: Asd1617_02920.
* beta-D-Glucoside <=> D-Glucose. beta-D-Glucoside + H2O <=> D-Glucose + ROH (R03527, EC 3.2.1.21). Catalysed by beta-glucosidase: Asd1617_02920.
* D-Glucarate <=> 5-Dehydro-4-deoxy-D-glucarate. D-Glucarate <=> 5-Dehydro-4-deoxy-D-glucarate + H2O (R02752, EC 4.2.1.40). Catalysed by glucarate dehydratase: Asd1617_04027.
* 5-Dehydro-4-deoxy-D-glucarate <=> 2-Hydroxy-3-oxopropanoate. 5-Dehydro-4-deoxy-D-glucarate <=> Pyruvate + 2-Hydroxy-3-oxopropanoate (R02754, EC 4.1.2.20). Catalysed by 2-dehydro-3-deoxyglucarate aldolase: Asd1617_04427.
* D-Glucarate <=> 2-Dehydro-3-deoxy-D-glucarate. D-Glucarate <=> 2-Dehydro-3-deoxy-D-glucarate + H2O (R08056, EC 4.2.1.40). Catalysed by glucarate dehydratase: Asd1617_04027.
* L-Xylulose <=> L-Xylulose 1-phosphate. ATP + L-Xylulose <=> ADP + L-Xylulose 1-phosphate (R01902, EC 2.7.1.5). Catalysed by rhamnulokinase: Asd1617_05045.
* L-Xylulose 1-phosphate <=> Glycolaldehyde. L-Xylulose 1-phosphate <=> Glycerone phosphate + Glycolaldehyde (R01785, EC 4.1.2.19). Catalysed by rhamnulose-1-phosphate aldolase: Asd1617_05048.
* L-Arabinose <=> L-Ribulose (R01761, EC 5.3.1.4). Catalysed by L-arabinose isomerase: Asd1617_00105.
* O-Succinyl-L-homoserine <=> 2-Oxobutanoate. O-Succinyl-L-homoserine + H2O <=> 2-Oxobutanoate + Succinate + Ammonia (R00999, EC 2.5.1.48). Catalysed by cystathionine gamma-synthase: Asd1617_04966.
* O-Succinyl-L-homoserine <=> L-Homocysteine. O-Succinyl-L-homoserine + Hydrogen sulfide <=> L-Homocysteine + Succinate (R01288, EC 2.5.1.48). Catalysed by cystathionine gamma-synthase: Asd1617_04966.
* 3-Hydroxyanthranilate <=> Cinnavalininate. 2 3-Hydroxyanthranilate + 4 Oxygen <=> Cinnavalininate + 2 Superoxide + 2 Hydrogen peroxide + 2 H+ (R02670, EC 1.11.1.21). Catalysed by catalase-peroxidase: Asd1617_04969.
* Nicotinate D-ribonucleotide <=> Nicotinate. Nicotinate D-ribonucleotide + Diphosphate + ADP + Orthophosphate <=> Nicotinate + 5-Phospho-alpha-D-ribose 1-diphosphate + ATP + H2O + H+ (R01724, EC 6.3.4.21). Catalysed by nicotinate phosphoribosyltransferase: Asd1617_03135.
* Nicotinate <=> Nicotinamide. Nicotinamide + H2O <=> Nicotinate + Ammonia (R01268, EC 3.5.1.19). Catalysed by nicotinamidase/pyrazinamidase: Asd1617_02010.
